OptFlux repository model yeast_7.00: Reactions with no subsystem (part 10 of 12)
Organism: Saccharomyces cerevisiae S288C
2256 reactions and 700 genes.

1676. PE (1-18:0, 2-16:1) diacylglycerol (1-16:1, 2-18:1) acyltransferase, ER membrane (r_2926)
   diglyceride (1-16:1, 2-18:1) + phosphatidylethanolamine (1-18:0, 2-16:1) ⇌ 1-acylglycerophosphoethanolamine (18:0) + triglyceride (1-16:1, 2-18:1, 3-16:1)  (endoplasmic reticulum membrane)
   Genes: LRO1

1677. PE (1-18:1, 2-16:1) diacylglycerol (1-16:1, 2-18:1) acyltransferase, ER membrane (r_2927)
   diglyceride (1-16:1, 2-18:1) + phosphatidylethanolamine (1-18:1, 2-16:1) ⇌ 1-acylglycerophosphoethanolamine (18:1) + triglyceride (1-16:1, 2-18:1, 3-16:1)  (endoplasmic reticulum membrane)
   Genes: LRO1

1678. PE (1-18:1, 2-18:1) diacylglycerol (1-16:0, 2-18:1) acyltransferase, ER membrane (r_2923)
   phosphatidylethanolamine (1-18:1, 2-18:1) + diglyceride (1-16:0, 2-18:1) ⇌ 1-acylglycerophosphoethanolamine (18:1) + triglyceride (1-16:0, 2-18:1, 3-18:1)  (endoplasmic reticulum membrane)
   Genes: LRO1

1679. isa triglyceride for TAG (1-16:0, 2-18:1, 3-18:1) (r_4031)
   triglyceride (1-16:0, 2-18:1, 3-18:1) → triglyceride  (endoplasmic reticulum membrane)

1680. PC (1-18:0, 2-18:1) diacylglycerol (1-16:0, 2-18:1) acyltransferase, ER membrane (r_2986)
   phosphatidylcholine (1-18:0, 2-18:1) + diglyceride (1-16:0, 2-18:1) ⇌ triglyceride (1-16:0, 2-18:1, 3-18:1) + 1-acylglycerophosphocholine (18:0)  (endoplasmic reticulum membrane)
   Genes: LRO1

1681. PC (1-18:1, 2-18:1) diacylglycerol (1-16:0, 2-18:1) acyltransferase, ER membrane (r_2987)
   phosphatidylcholine (1-18:1, 2-18:1) + diglyceride (1-16:0, 2-18:1) ⇌ triglyceride (1-16:0, 2-18:1, 3-18:1) + 1-acylglycerophosphocholine (18:1)  (endoplasmic reticulum membrane)
   Genes: LRO1

1682. PC (1-16:0, 2-18:1) diacylglycerol (1-16:0, 2-18:1) acyltransferase, ER membrane (r_2984)
   phosphatidylcholine (1-16:0, 2-18:1) + diglyceride (1-16:0, 2-18:1) ⇌ 1-acylglycerophosphocholine (16:0) + triglyceride (1-16:0, 2-18:1, 3-18:1)  (endoplasmic reticulum membrane)
   Genes: LRO1

1683. PC (1-16:1, 2-18:1) diacylglycerol (1-16:0, 2-18:1) acyltransferase, ER membrane (r_2985)
   phosphatidylcholine (1-16:1, 2-18:1) + diglyceride (1-16:0, 2-18:1) ⇌ 1-acylglycerophosphocholine (16:1) + triglyceride (1-16:0, 2-18:1, 3-18:1)  (endoplasmic reticulum membrane)
   Genes: LRO1

1684. PE (1-18:0, 2-18:1) diacylglycerol (1-16:0, 2-18:1) acyltransferase, ER membrane (r_2922)
   phosphatidylethanolamine (1-18:0, 2-18:1) + diglyceride (1-16:0, 2-18:1) ⇌ 1-acylglycerophosphoethanolamine (18:0) + triglyceride (1-16:0, 2-18:1, 3-18:1)  (endoplasmic reticulum membrane)
   Genes: LRO1

1685. PE (1-16:0, 2-18:1) diacylglycerol (1-16:0, 2-18:1) acyltransferase, ER membrane (r_2920)
   phosphatidylethanolamine (1-16:0, 2-18:1) + diglyceride (1-16:0, 2-18:1) ⇌ triglyceride (1-16:0, 2-18:1, 3-18:1) + 1-acylglycerophosphoethanolamine (16:0)  (endoplasmic reticulum membrane)
   Genes: LRO1

1686. PE (1-16:1, 2-18:1) diacylglycerol (1-16:0, 2-18:1) acyltransferase, ER membrane (r_2921)
   phosphatidylethanolamine (1-16:1, 2-18:1) + diglyceride (1-16:0, 2-18:1) ⇌ 1-acylglycerophosphoethanolamine (16:1) + triglyceride (1-16:0, 2-18:1, 3-18:1)  (endoplasmic reticulum membrane)
   Genes: LRO1

1687. PE (1-16:1, 2-16:1) diacylglycerol (1-18:0, 2-16:1) acyltransferase, ER membrane (r_2901)
   phosphatidylethanolamine (1-16:1, 2-16:1) + diglyceride (1-18:0, 2-16:1) ⇌ 1-acylglycerophosphoethanolamine (16:1) + triglyceride (1-18:0, 2-16:1, 3-16:1)  (endoplasmic reticulum membrane)
   Genes: LRO1

1688. isa triglyceride for TAG (1-18:0, 2-16:1, 3-16:1) (r_4018)
   triglyceride (1-18:0, 2-16:1, 3-16:1) → triglyceride  (endoplasmic reticulum membrane)

1689. PC (1-18:1, 2-16:1) diacylglycerol (1-18:0, 2-16:1) acyltransferase, ER membrane (r_2967)
   phosphatidylcholine (1-18:1, 2-16:1) + diglyceride (1-18:0, 2-16:1) ⇌ triglyceride (1-18:0, 2-16:1, 3-16:1) + 1-acylglycerophosphocholine (18:1)  (endoplasmic reticulum membrane)
   Genes: LRO1

1690. PC (1-18:0, 2-16:1) diacylglycerol (1-18:0, 2-16:1) acyltransferase, ER membrane (r_2966)
   phosphatidylcholine (1-18:0, 2-16:1) + diglyceride (1-18:0, 2-16:1) ⇌ triglyceride (1-18:0, 2-16:1, 3-16:1) + 1-acylglycerophosphocholine (18:0)  (endoplasmic reticulum membrane)
   Genes: LRO1

1691. PC (1-16:1, 2-16:1) diacylglycerol (1-18:0, 2-16:1) acyltransferase, ER membrane (r_2965)
   phosphatidylcholine (1-16:1, 2-16:1) + diglyceride (1-18:0, 2-16:1) ⇌ 1-acylglycerophosphocholine (16:1) + triglyceride (1-18:0, 2-16:1, 3-16:1)  (endoplasmic reticulum membrane)
   Genes: LRO1

1692. PC (1-16:0, 2-16:1) diacylglycerol (1-18:0, 2-16:1) acyltransferase, ER membrane (r_2964)
   phosphatidylcholine (1-16:0, 2-16:1) + diglyceride (1-18:0, 2-16:1) ⇌ 1-acylglycerophosphocholine (16:0) + triglyceride (1-18:0, 2-16:1, 3-16:1)  (endoplasmic reticulum membrane)
   Genes: LRO1

1693. PE (1-16:0, 2-16:1) diacylglycerol (1-18:0, 2-16:1) acyltransferase, ER membrane (r_2900)
   phosphatidylethanolamine (1-16:0, 2-16:1) + diglyceride (1-18:0, 2-16:1) ⇌ triglyceride (1-18:0, 2-16:1, 3-16:1) + 1-acylglycerophosphoethanolamine (16:0)  (endoplasmic reticulum membrane)
   Genes: LRO1

1694. PE (1-18:0, 2-16:1) diacylglycerol (1-18:0, 2-16:1) acyltransferase, ER membrane (r_2902)
   diglyceride (1-18:0, 2-16:1) + phosphatidylethanolamine (1-18:0, 2-16:1) ⇌ 1-acylglycerophosphoethanolamine (18:0) + triglyceride (1-18:0, 2-16:1, 3-16:1)  (endoplasmic reticulum membrane)
   Genes: LRO1

1695. PE (1-18:1, 2-16:1) diacylglycerol (1-18:0, 2-16:1) acyltransferase, ER membrane (r_2903)
   diglyceride (1-18:0, 2-16:1) + phosphatidylethanolamine (1-18:1, 2-16:1) ⇌ 1-acylglycerophosphoethanolamine (18:1) + triglyceride (1-18:0, 2-16:1, 3-16:1)  (endoplasmic reticulum membrane)
   Genes: LRO1

1696. PE (1-18:1, 2-18:1) diacylglycerol (1-18:0, 2-16:1) acyltransferase, ER membrane (r_2907)
   diglyceride (1-18:0, 2-16:1) + phosphatidylethanolamine (1-18:1, 2-18:1) ⇌ 1-acylglycerophosphoethanolamine (18:1) + triglyceride (1-18:0, 2-16:1, 3-18:1)  (endoplasmic reticulum membrane)
   Genes: LRO1

1697. isa triglyceride for TAG (1-18:0, 2-16:1, 3-18:1) (r_4034)
   triglyceride (1-18:0, 2-16:1, 3-18:1) → triglyceride  (endoplasmic reticulum membrane)

1698. PC (1-18:0, 2-18:1) diacylglycerol (1-18:0, 2-16:1) acyltransferase, ER membrane (r_2970)
   phosphatidylcholine (1-18:0, 2-18:1) + diglyceride (1-18:0, 2-16:1) ⇌ triglyceride (1-18:0, 2-16:1, 3-18:1) + 1-acylglycerophosphocholine (18:0)  (endoplasmic reticulum membrane)
   Genes: LRO1

1699. PC (1-18:1, 2-18:1) diacylglycerol (1-18:0, 2-16:1) acyltransferase, ER membrane (r_2971)
   phosphatidylcholine (1-18:1, 2-18:1) + diglyceride (1-18:0, 2-16:1) ⇌ triglyceride (1-18:0, 2-16:1, 3-18:1) + 1-acylglycerophosphocholine (18:1)  (endoplasmic reticulum membrane)
   Genes: LRO1

1700. PC (1-16:1, 2-18:1) diacylglycerol (1-18:0, 2-16:1) acyltransferase, ER membrane (r_2969)
   phosphatidylcholine (1-16:1, 2-18:1) + diglyceride (1-18:0, 2-16:1) ⇌ 1-acylglycerophosphocholine (16:1) + triglyceride (1-18:0, 2-16:1, 3-18:1)  (endoplasmic reticulum membrane)
   Genes: LRO1

1701. PC (1-16:0, 2-18:1) diacylglycerol (1-18:0, 2-16:1) acyltransferase, ER membrane (r_2968)
   phosphatidylcholine (1-16:0, 2-18:1) + diglyceride (1-18:0, 2-16:1) ⇌ 1-acylglycerophosphocholine (16:0) + triglyceride (1-18:0, 2-16:1, 3-18:1)  (endoplasmic reticulum membrane)
   Genes: LRO1

1702. PE (1-16:0, 2-18:1) diacylglycerol (1-18:0, 2-16:1) acyltransferase, ER membrane (r_2904)
   phosphatidylethanolamine (1-16:0, 2-18:1) + diglyceride (1-18:0, 2-16:1) ⇌ triglyceride (1-18:0, 2-16:1, 3-18:1) + 1-acylglycerophosphoethanolamine (16:0)  (endoplasmic reticulum membrane)
   Genes: LRO1

1703. PE (1-16:1, 2-18:1) diacylglycerol (1-18:0, 2-16:1) acyltransferase, ER membrane (r_2905)
   phosphatidylethanolamine (1-16:1, 2-18:1) + diglyceride (1-18:0, 2-16:1) ⇌ 1-acylglycerophosphoethanolamine (16:1) + triglyceride (1-18:0, 2-16:1, 3-18:1)  (endoplasmic reticulum membrane)
   Genes: LRO1

1704. PE (1-18:0, 2-18:1) diacylglycerol (1-18:0, 2-16:1) acyltransferase, ER membrane (r_2906)
   phosphatidylethanolamine (1-18:0, 2-18:1) + diglyceride (1-18:0, 2-16:1) ⇌ 1-acylglycerophosphoethanolamine (18:0) + triglyceride (1-18:0, 2-16:1, 3-18:1)  (endoplasmic reticulum membrane)
   Genes: LRO1

1705. PE (1-18:0, 2-18:1) diacylglycerol (1-16:1, 2-16:1) acyltransferase, ER membrane (r_2898)
   phosphatidylethanolamine (1-18:0, 2-18:1) + diglyceride (1-16:1, 2-16:1) ⇌ 1-acylglycerophosphoethanolamine (18:0) + triglyceride (1-16:1, 2-16:1, 3-18:1)  (endoplasmic reticulum membrane)
   Genes: LRO1

1706. isa triglyceride for TAG (1-16:1, 2-16:1, 3-18:1) (r_4032)
   triglyceride (1-16:1, 2-16:1, 3-18:1) → triglyceride  (endoplasmic reticulum membrane)

1707. PC (1-16:0, 2-18:1) diacylglycerol (1-16:1, 2-16:1) acyltransferase, ER membrane (r_2960)
   phosphatidylcholine (1-16:0, 2-18:1) + diglyceride (1-16:1, 2-16:1) ⇌ 1-acylglycerophosphocholine (16:0) + triglyceride (1-16:1, 2-16:1, 3-18:1)  (endoplasmic reticulum membrane)
   Genes: LRO1

1708. PC (1-16:1, 2-18:1) diacylglycerol (1-16:1, 2-16:1) acyltransferase, ER membrane (r_2961)
   phosphatidylcholine (1-16:1, 2-18:1) + diglyceride (1-16:1, 2-16:1) ⇌ 1-acylglycerophosphocholine (16:1) + triglyceride (1-16:1, 2-16:1, 3-18:1)  (endoplasmic reticulum membrane)
   Genes: LRO1

1709. PC (1-18:1, 2-18:1) diacylglycerol (1-16:1, 2-16:1) acyltransferase, ER membrane (r_2963)
   phosphatidylcholine (1-18:1, 2-18:1) + diglyceride (1-16:1, 2-16:1) ⇌ triglyceride (1-16:1, 2-16:1, 3-18:1) + 1-acylglycerophosphocholine (18:1)  (endoplasmic reticulum membrane)
   Genes: LRO1

1710. PC (1-18:0, 2-18:1) diacylglycerol (1-16:1, 2-16:1) acyltransferase, ER membrane (r_2962)
   phosphatidylcholine (1-18:0, 2-18:1) + diglyceride (1-16:1, 2-16:1) ⇌ triglyceride (1-16:1, 2-16:1, 3-18:1) + 1-acylglycerophosphocholine (18:0)  (endoplasmic reticulum membrane)
   Genes: LRO1

1711. PE (1-16:1, 2-18:1) diacylglycerol (1-16:1, 2-16:1) acyltransferase, ER membrane (r_2897)
   phosphatidylethanolamine (1-16:1, 2-18:1) + diglyceride (1-16:1, 2-16:1) ⇌ 1-acylglycerophosphoethanolamine (16:1) + triglyceride (1-16:1, 2-16:1, 3-18:1)  (endoplasmic reticulum membrane)
   Genes: LRO1

1712. PE (1-16:0, 2-18:1) diacylglycerol (1-16:1, 2-16:1) acyltransferase, ER membrane (r_2896)
   phosphatidylethanolamine (1-16:0, 2-18:1) + diglyceride (1-16:1, 2-16:1) ⇌ triglyceride (1-16:1, 2-16:1, 3-18:1) + 1-acylglycerophosphoethanolamine (16:0)  (endoplasmic reticulum membrane)
   Genes: LRO1

1713. PE (1-18:1, 2-18:1) diacylglycerol (1-16:1, 2-16:1) acyltransferase, ER membrane (r_2899)
   phosphatidylethanolamine (1-18:1, 2-18:1) + diglyceride (1-16:1, 2-16:1) ⇌ 1-acylglycerophosphoethanolamine (18:1) + triglyceride (1-16:1, 2-16:1, 3-18:1)  (endoplasmic reticulum membrane)
   Genes: LRO1

1714. PE (1-18:1, 2-16:1) diacylglycerol (1-16:1, 2-16:1) acyltransferase, ER membrane (r_2895)
   phosphatidylethanolamine (1-18:1, 2-16:1) + diglyceride (1-16:1, 2-16:1) ⇌ 1-acylglycerophosphoethanolamine (18:1) + triglyceride (1-16:1, 2-16:1, 3-16:1)  (endoplasmic reticulum membrane)
   Genes: LRO1

1715. isa triglyceride for TAG (1-16:1, 2-16:1, 3-16:1) (r_4016)
   triglyceride (1-16:1, 2-16:1, 3-16:1) → triglyceride  (endoplasmic reticulum membrane)

1716. PC (1-18:1, 2-16:1) diacylglycerol (1-16:1, 2-16:1) acyltransferase, ER membrane (r_2959)
   phosphatidylcholine (1-18:1, 2-16:1) + diglyceride (1-16:1, 2-16:1) ⇌ triglyceride (1-16:1, 2-16:1, 3-16:1) + 1-acylglycerophosphocholine (18:1)  (endoplasmic reticulum membrane)
   Genes: LRO1

1717. PC (1-18:0, 2-16:1) diacylglycerol (1-16:1, 2-16:1) acyltransferase, ER membrane (r_2958)
   phosphatidylcholine (1-18:0, 2-16:1) + diglyceride (1-16:1, 2-16:1) ⇌ triglyceride (1-16:1, 2-16:1, 3-16:1) + 1-acylglycerophosphocholine (18:0)  (endoplasmic reticulum membrane)
   Genes: LRO1

1718. PC (1-16:1, 2-16:1) diacylglycerol (1-16:1, 2-16:1) acyltransferase, ER membrane (r_2957)
   phosphatidylcholine (1-16:1, 2-16:1) + diglyceride (1-16:1, 2-16:1) ⇌ 1-acylglycerophosphocholine (16:1) + triglyceride (1-16:1, 2-16:1, 3-16:1)  (endoplasmic reticulum membrane)
   Genes: LRO1

1719. PC (1-16:0, 2-16:1) diacylglycerol (1-16:1, 2-16:1) acyltransferase, ER membrane (r_2956)
   phosphatidylcholine (1-16:0, 2-16:1) + diglyceride (1-16:1, 2-16:1) ⇌ 1-acylglycerophosphocholine (16:0) + triglyceride (1-16:1, 2-16:1, 3-16:1)  (endoplasmic reticulum membrane)
   Genes: LRO1

1720. PE (1-16:0, 2-16:1) diacylglycerol (1-16:1, 2-16:1) acyltransferase, ER membrane (r_2892)
   phosphatidylethanolamine (1-16:0, 2-16:1) + diglyceride (1-16:1, 2-16:1) ⇌ triglyceride (1-16:1, 2-16:1, 3-16:1) + 1-acylglycerophosphoethanolamine (16:0)  (endoplasmic reticulum membrane)
   Genes: LRO1

1721. PE (1-16:1, 2-16:1) diacylglycerol (1-16:1, 2-16:1) acyltransferase, ER membrane (r_2893)
   phosphatidylethanolamine (1-16:1, 2-16:1) + diglyceride (1-16:1, 2-16:1) ⇌ 1-acylglycerophosphoethanolamine (16:1) + triglyceride (1-16:1, 2-16:1, 3-16:1)  (endoplasmic reticulum membrane)
   Genes: LRO1

1722. PE (1-18:0, 2-16:1) diacylglycerol (1-16:1, 2-16:1) acyltransferase, ER membrane (r_2894)
   phosphatidylethanolamine (1-18:0, 2-16:1) + diglyceride (1-16:1, 2-16:1) ⇌ 1-acylglycerophosphoethanolamine (18:0) + triglyceride (1-16:1, 2-16:1, 3-16:1)  (endoplasmic reticulum membrane)
   Genes: LRO1

1723. PE (1-18:0, 2-16:1) diacylglycerol (1-16:0, 2-16:1) acyltransferase, ER membrane (r_2886)
   diglyceride (1-16:0, 2-16:1) + phosphatidylethanolamine (1-18:0, 2-16:1) ⇌ 1-acylglycerophosphoethanolamine (18:0) + triglyceride (1-16:0, 2-16:1, 3-16:1)  (endoplasmic reticulum membrane)
   Genes: LRO1

1724. isa triglyceride for TAG (1-16:0, 2-16:1, 3-16:1) (r_4014)
   triglyceride (1-16:0, 2-16:1, 3-16:1) → triglyceride  (endoplasmic reticulum membrane)

1725. PC (1-18:0, 2-16:1) diacylglycerol (1-16:0, 2-16:1) acyltransferase, ER membrane (r_2950)
   phosphatidylcholine (1-18:0, 2-16:1) + diglyceride (1-16:0, 2-16:1) ⇌ triglyceride (1-16:0, 2-16:1, 3-16:1) + 1-acylglycerophosphocholine (18:0)  (endoplasmic reticulum membrane)
   Genes: LRO1

1726. PC (1-18:1, 2-16:1) diacylglycerol (1-16:0, 2-16:1) acyltransferase, ER membrane (r_2951)
   phosphatidylcholine (1-18:1, 2-16:1) + diglyceride (1-16:0, 2-16:1) ⇌ triglyceride (1-16:0, 2-16:1, 3-16:1) + 1-acylglycerophosphocholine (18:1)  (endoplasmic reticulum membrane)
   Genes: LRO1

1727. PC (1-16:1, 2-16:1) diacylglycerol (1-16:0, 2-16:1) acyltransferase, ER membrane (r_2949)
   phosphatidylcholine (1-16:1, 2-16:1) + diglyceride (1-16:0, 2-16:1) ⇌ triglyceride (1-16:0, 2-16:1, 3-16:1) + 1-acylglycerophosphocholine (16:1)  (endoplasmic reticulum membrane)
   Genes: LRO1

1728. PC (1-16:0, 2-16:1) diacylglycerol (1-16:0, 2-16:1) acyltransferase, ER membrane (r_2948)
   phosphatidylcholine (1-16:0, 2-16:1) + diglyceride (1-16:0, 2-16:1) ⇌ triglyceride (1-16:0, 2-16:1, 3-16:1) + 1-acylglycerophosphocholine (16:0)  (endoplasmic reticulum membrane)
   Genes: LRO1

1729. PE (1-18:1, 2-16:1) diacylglycerol (1-16:0, 2-16:1) acyltransferase, ER membrane (r_2887)
   phosphatidylethanolamine (1-18:1, 2-16:1) + diglyceride (1-16:0, 2-16:1) ⇌ triglyceride (1-16:0, 2-16:1, 3-16:1) + 1-acylglycerophosphoethanolamine (18:1)  (endoplasmic reticulum membrane)
   Genes: LRO1

1730. PE (1-16:1, 2-16:1) diacylglycerol (1-16:0, 2-16:1) acyltransferase, ER membrane (r_2885)
   phosphatidylethanolamine (1-16:1, 2-16:1) + diglyceride (1-16:0, 2-16:1) ⇌ 1-acylglycerophosphoethanolamine (16:1) + triglyceride (1-16:0, 2-16:1, 3-16:1)  (endoplasmic reticulum membrane)
   Genes: LRO1

1731. PE (1-16:0, 2-16:1) diacylglycerol (1-16:0, 2-16:1) acyltransferase, ER membrane (r_2884)
   phosphatidylethanolamine (1-16:0, 2-16:1) + diglyceride (1-16:0, 2-16:1) ⇌ triglyceride (1-16:0, 2-16:1, 3-16:1) + 1-acylglycerophosphoethanolamine (16:0)  (endoplasmic reticulum membrane)
   Genes: LRO1

1732. LPC phospholipase B (16:0), ER membrane (r_3030)
   H2O + 1-acylglycerophosphocholine (16:0) → sn-glycero-3-phosphocholine + H+ + palmitate  (endoplasmic reticulum membrane)
   Genes: NTE1

1733. LPC phospholipase B (16:1), ER membrane (r_3031)
   H2O + 1-acylglycerophosphocholine (16:1) → sn-glycero-3-phosphocholine + H+ + palmitoleate  (endoplasmic reticulum membrane)
   Genes: NTE1

1734. fatty-acid--CoA ligase (hexadecenoate), ER membrane (r_2197)
   CoA + palmitoleate + ATP ⇌ palmitoleoyl-CoA + AMP + diphosphate  (endoplasmic reticulum membrane)
   Genes: FAA1 or FAA4

1735. 1-acyl-sn-glycerol-3-phosphate acyltransferase (1-16:1, 2-16:1), ER membrane (r_2334)
   palmitoleoyl-CoA + 1-acyl-sn-glycerol 3-phosphate (16:1) → phosphatidate (1-16:1, 2-16:1) + CoA  (endoplasmic reticulum membrane)
   Genes: ALE1

1736. PA phosphatase (1-16:1, 2-16:1), ER membrane (r_2346)
   H2O + phosphatidate (1-16:1, 2-16:1) → phosphate + diglyceride (1-16:1, 2-16:1)  (endoplasmic reticulum membrane)
   Genes: PAH1

1737. diacylglycerol acyltransferase (1-16:1, 2-16:1, 3-18:1), ER membrane (r_2394)
   oleoyl-CoA + diglyceride (1-16:1, 2-16:1) → CoA + triglyceride (1-16:1, 2-16:1, 3-18:1)  (endoplasmic reticulum membrane)
   Genes: (DGA1 or ARE1) or ARE2

1738. diacylglycerol acyltransferase (1-16:1, 2-16:1, 3-16:1), ER membrane (r_2378)
   palmitoleoyl-CoA + diglyceride (1-16:1, 2-16:1) → CoA + triglyceride (1-16:1, 2-16:1, 3-16:1)  (endoplasmic reticulum membrane)
   Genes: (DGA1 or ARE1) or ARE2

1739. diacylglycerol acyltransferase (1-16:1, 2-16:1, 3-18:0), ER membrane (r_2386)
   stearoyl-CoA + diglyceride (1-16:1, 2-16:1) → triglyceride (1-16:1, 2-16:1, 3-18:0) + CoA  (endoplasmic reticulum membrane)
   Genes: (DGA1 or ARE1) or ARE2

1740. isa triglyceride for TAG (1-16:1, 2-16:1, 3-18:0) (r_4024)
   triglyceride (1-16:1, 2-16:1, 3-18:0) → triglyceride  (endoplasmic reticulum membrane)

1741. cholinephosphotransferase (1-16:1, 2-16:1), ER membrane (r_2529)
   CDP-choline + diglyceride (1-16:1, 2-16:1) → CMP + phosphatidylcholine (1-16:1, 2-16:1) + H+  (endoplasmic reticulum membrane)
   Genes: EPT1 or CPT1

1742. isa phosphatidylcholine for PC (1-16:1, 2-16:1) (r_3989)
   phosphatidylcholine (1-16:1, 2-16:1) → phosphatidylcholine  (endoplasmic reticulum membrane)

1743. PC phospholipase B (1-16:1, 2-16:1), ER membrane (r_3023)
   H2O + phosphatidylcholine (1-16:1, 2-16:1) → 1-acylglycerophosphocholine (16:1) + H+ + palmitoleate  (endoplasmic reticulum membrane)
   Genes: NTE1

1744. ethanolaminephosphotransferase (1-16:1, 2-16:1), ER membrane (r_2521)
   CDP-ethanolamine + diglyceride (1-16:1, 2-16:1) → phosphatidylethanolamine (1-16:1, 2-16:1) + CMP + H+  (endoplasmic reticulum membrane)
   Genes: EPT1

1745. PE methyltransferase (1-16:1, 2-16:1), ER membrane (r_2489)
   phosphatidylethanolamine (1-16:1, 2-16:1) + S-adenosyl-L-methionine → S-adenosyl-L-homocysteine + H+ + phosphatidyl-N-methylethanolamine (1-16:1, 2-16:1)  (endoplasmic reticulum membrane)
   Genes: CHO2 or OPI3

1746. phosphatidyl-N-methylethanolamine methyltransferase (1-16:1, 2-16:1), ER membrane (r_2497)
   S-adenosyl-L-methionine + phosphatidyl-N-methylethanolamine (1-16:1, 2-16:1) → S-adenosyl-L-homocysteine + H+ + phosphatidyl-N,N-dimethylethanolamine (1-16:1, 2-16:1)  (endoplasmic reticulum membrane)
   Genes: OPI3

1747. phosphatidyl-N,N-dimethylethanolamine methyltransferase (1-16:1, 2-16:1), ER membrane (r_2505)
   S-adenosyl-L-methionine + phosphatidyl-N,N-dimethylethanolamine (1-16:1, 2-16:1) → S-adenosyl-L-homocysteine + phosphatidylcholine (1-16:1, 2-16:1) + H+  (endoplasmic reticulum membrane)
   Genes: OPI3

1748. isa phosphatidylethanolamine for PE (1-16:1, 2-16:1) (r_3998)
   phosphatidylethanolamine (1-16:1, 2-16:1) → phosphatidylethanolamine  (endoplasmic reticulum membrane)

1749. DAG kinase (1-16:1, 2-16:1), ER membrane (r_2513)
   diglyceride (1-16:1, 2-16:1) + CTP → phosphatidate (1-16:1, 2-16:1) + CDP + H+  (endoplasmic reticulum membrane)
   Genes: DGK1

1750. CDP-diacylglycerol synthase (1-16:1, 2-16:1), ER membrane (r_2433)
   phosphatidate (1-16:1, 2-16:1) + H+ + CTP ⇌ CDP-diacylglycerol (1-16:1, 2-16:1) + diphosphate  (endoplasmic reticulum membrane)
   Genes: CDS1

1751. PS synthase (1-16:1, 2-16:1), ER membrane (r_2447)
   L-serine + CDP-diacylglycerol (1-16:1, 2-16:1) → CMP + H+ + phosphatidyl-L-serine (1-16:1, 2-16:1)  (endoplasmic reticulum membrane)
   Genes: CHO1

1752. isa phosphatidyl-L-serine for PS (1-16:1, 2-16:1) (r_3980)
   phosphatidyl-L-serine (1-16:1, 2-16:1) → phosphatidyl-L-serine  (endoplasmic reticulum membrane)

1753. PI synthase (1-16:1, 2-16:1), ER membrane (r_2455)
   myo-inositol + CDP-diacylglycerol (1-16:1, 2-16:1) → CMP + 1-phosphatidyl-1D-myo-inositol (1-16:1, 2-16:1) + H+  (endoplasmic reticulum membrane)
   Genes: PIS1

1754. 1-acyl-sn-glycerol-3-phosphate acyltransferase (1-18:0, 2-16:1), ER membrane (r_2336)
   palmitoleoyl-CoA + 1-acyl-sn-glycerol 3-phosphate (18:0) → phosphatidate (1-18:0, 2-16:1) + CoA  (endoplasmic reticulum membrane)
   Genes: ALE1

1755. PA phosphatase (1-18:0, 2-16:1), ER membrane (r_2348)
   phosphatidate (1-18:0, 2-16:1) + H2O → diglyceride (1-18:0, 2-16:1) + phosphate  (endoplasmic reticulum membrane)
   Genes: PAH1

1756. diacylglycerol acyltransferase (1-18:0, 2-16:1, 3-18:1), ER membrane (r_2396)
   diglyceride (1-18:0, 2-16:1) + oleoyl-CoA → CoA + triglyceride (1-18:0, 2-16:1, 3-18:1)  (endoplasmic reticulum membrane)
   Genes: (DGA1 or ARE1) or ARE2

1757. diacylglycerol acyltransferase (1-18:0, 2-16:1, 3-16:1), ER membrane (r_2380)
   palmitoleoyl-CoA + diglyceride (1-18:0, 2-16:1) → CoA + triglyceride (1-18:0, 2-16:1, 3-16:1)  (endoplasmic reticulum membrane)
   Genes: (DGA1 or ARE1) or ARE2

1758. diacylglycerol acyltransferase (1-18:0, 2-16:1, 3-18:0), ER membrane (r_2388)
   stearoyl-CoA + diglyceride (1-18:0, 2-16:1) → triglyceride (1-18:0, 2-16:1, 3-18:0) + CoA  (endoplasmic reticulum membrane)
   Genes: (DGA1 or ARE1) or ARE2

1759. isa triglyceride for TAG (1-18:0, 2-16:1, 3-18:0) (r_4026)
   triglyceride (1-18:0, 2-16:1, 3-18:0) → triglyceride  (endoplasmic reticulum membrane)

1760. ethanolaminephosphotransferase (1-18:0, 2-16:1), ER membrane (r_2522)
   diglyceride (1-18:0, 2-16:1) + CDP-ethanolamine → CMP + H+ + phosphatidylethanolamine (1-18:0, 2-16:1)  (endoplasmic reticulum membrane)
   Genes: EPT1

1761. PE methyltransferase (1-18:0, 2-16:1), ER membrane (r_2490)
   S-adenosyl-L-methionine + phosphatidylethanolamine (1-18:0, 2-16:1) → S-adenosyl-L-homocysteine + H+ + phosphatidyl-N-methylethanolamine (1-18:0, 2-16:1)  (endoplasmic reticulum membrane)
   Genes: CHO2 or OPI3

1762. phosphatidyl-N-methylethanolamine methyltransferase (1-18:0, 2-16:1), ER membrane (r_2498)
   S-adenosyl-L-methionine + phosphatidyl-N-methylethanolamine (1-18:0, 2-16:1) → S-adenosyl-L-homocysteine + H+ + phosphatidyl-N,N-dimethylethanolamine (1-18:0, 2-16:1)  (endoplasmic reticulum membrane)
   Genes: OPI3

1763. phosphatidyl-N,N-dimethylethanolamine methyltransferase (1-18:0, 2-16:1), ER membrane (r_2506)
   S-adenosyl-L-methionine + phosphatidyl-N,N-dimethylethanolamine (1-18:0, 2-16:1) → S-adenosyl-L-homocysteine + phosphatidylcholine (1-18:0, 2-16:1) + H+  (endoplasmic reticulum membrane)
   Genes: OPI3

1764. isa phosphatidylcholine for PC (1-18:0, 2-16:1) (r_3990)
   phosphatidylcholine (1-18:0, 2-16:1) → phosphatidylcholine  (endoplasmic reticulum membrane)

1765. PC phospholipase B (1-18:0, 2-16:1), ER membrane (r_3024)
   H2O + phosphatidylcholine (1-18:0, 2-16:1) → H+ + palmitoleate + 1-acylglycerophosphocholine (18:0)  (endoplasmic reticulum membrane)
   Genes: NTE1

1766. LPC phospholipase B (18:0), ER membrane (r_3032)
   H2O + 1-acylglycerophosphocholine (18:0) → sn-glycero-3-phosphocholine + H+ + stearate  (endoplasmic reticulum membrane)
   Genes: NTE1

1767. fatty-acid--CoA ligase (octadecanoate), ER membrane (r_2198)
   CoA + stearate + ATP ⇌ stearoyl-CoA + AMP + diphosphate  (endoplasmic reticulum membrane)
   Genes: FAA1 or FAA4

1768. diacylglycerol acyltransferase (1-18:1, 2-16:1, 3-18:0), ER membrane (r_2390)
   stearoyl-CoA + diglyceride (1-18:1, 2-16:1) → CoA + triglyceride (1-18:1, 2-16:1, 3-18:0)  (endoplasmic reticulum membrane)
   Genes: (DGA1 or ARE1) or ARE2

1769. isa triglyceride for TAG (1-18:1, 2-16:1, 3-18:0) (r_4028)
   triglyceride (1-18:1, 2-16:1, 3-18:0) → triglyceride  (endoplasmic reticulum membrane)

1770. diacylglycerol acyltransferase (1-18:1, 2-18:1, 3-18:0), ER membrane (r_2391)
   stearoyl-CoA + diglyceride (1-18:1, 2-18:1) → CoA + triglyceride (1-18:1, 2-18:1, 3-18:0)  (endoplasmic reticulum membrane)
   Genes: (DGA1 or ARE1) or ARE2

1771. isa triglyceride for TAG (1-18:1, 2-18:1, 3-18:0) (r_4029)
   triglyceride (1-18:1, 2-18:1, 3-18:0) → triglyceride  (endoplasmic reticulum membrane)

1772. diacylglycerol acyltransferase (1-16:0, 2-18:1, 3-18:0), ER membrane (r_2385)
   stearoyl-CoA + diglyceride (1-16:0, 2-18:1) → CoA + triglyceride (1-16:0, 2-18:1, 3-18:0)  (endoplasmic reticulum membrane)
   Genes: (DGA1 or ARE1) or ARE2

1773. isa triglyceride for TAG (1-16:0, 2-18:1, 3-18:0) (r_4023)
   triglyceride (1-16:0, 2-18:1, 3-18:0) → triglyceride  (endoplasmic reticulum membrane)

1774. diacylglycerol acyltransferase (1-16:0, 2-16:1, 3-18:0), ER membrane (r_2384)
   stearoyl-CoA + diglyceride (1-16:0, 2-16:1) → CoA + triglyceride (1-16:0, 2-16:1, 3-18:0)  (endoplasmic reticulum membrane)
   Genes: (DGA1 or ARE1) or ARE2

1775. isa triglyceride for TAG (1-16:0, 2-16:1, 3-18:0) (r_4022)
   triglyceride (1-16:0, 2-16:1, 3-18:0) → triglyceride  (endoplasmic reticulum membrane)

1776. diacylglycerol acyltransferase (1-18:0, 2-18:1, 3-18:0), ER membrane (r_2389)
   stearoyl-CoA + diglyceride (1-18:0, 2-18:1) → CoA + triglyceride (1-18:0, 2-18:1, 3-18:0)  (endoplasmic reticulum membrane)
   Genes: (DGA1 or ARE1) or ARE2

1777. isa triglyceride for TAG (1-18:0, 2-18:1, 3-18:0) (r_4027)
   triglyceride (1-18:0, 2-18:1, 3-18:0) → triglyceride  (endoplasmic reticulum membrane)

1778. diacylglycerol acyltransferase (1-16:1, 2-18:1, 3-18:0), ER membrane (r_2387)
   stearoyl-CoA + diglyceride (1-16:1, 2-18:1) → triglyceride (1-16:1, 2-18:1, 3-18:0) + CoA  (endoplasmic reticulum membrane)
   Genes: (DGA1 or ARE1) or ARE2

1779. isa triglyceride for TAG (1-16:1, 2-18:1, 3-18:0) (r_4025)
   triglyceride (1-16:1, 2-18:1, 3-18:0) → triglyceride  (endoplasmic reticulum membrane)

1780. stearoyl-CoA desaturase (n-C18:0CoA -> n-C18:1CoA), ER membrane (r_2183)
   stearoyl-CoA + oxygen + NADH + H+ → 2 H2O + NAD + oleoyl-CoA  (endoplasmic reticulum membrane)
   Genes: OLE1

1781. 1-acyl-sn-glycerol-3-phosphate acyltransferase (1-16:0, 2-18:1), ER membrane (r_2333)
   1-acyl-sn-glycerol 3-phosphate (16:0) + oleoyl-CoA → phosphatidate (1-16:0, 2-18:1) + CoA  (endoplasmic reticulum membrane)
   Genes: SLC1 or ALE1

1782. PA phosphatase (1-16:0, 2-18:1), ER membrane (r_2345)
   H2O + phosphatidate (1-16:0, 2-18:1) → phosphate + diglyceride (1-16:0, 2-18:1)  (endoplasmic reticulum membrane)
   Genes: PAH1

1783. diacylglycerol acyltransferase (1-16:0, 2-18:1, 3-18:1), ER membrane (r_2393)
   diglyceride (1-16:0, 2-18:1) + oleoyl-CoA → CoA + triglyceride (1-16:0, 2-18:1, 3-18:1)  (endoplasmic reticulum membrane)
   Genes: (DGA1 or ARE1) or ARE2

1784. diacylglycerol acyltransferase (1-16:0, 2-18:1, 3-16:1), ER membrane (r_2377)
   palmitoleoyl-CoA + diglyceride (1-16:0, 2-18:1) → CoA + triglyceride (1-16:0, 2-18:1, 3-16:1)  (endoplasmic reticulum membrane)
   Genes: (DGA1 or ARE1) or ARE2

1785. ethanolaminephosphotransferase (1-16:0, 2-18:1), ER membrane (r_2524)
   CDP-ethanolamine + diglyceride (1-16:0, 2-18:1) → CMP + phosphatidylethanolamine (1-16:0, 2-18:1) + H+  (endoplasmic reticulum membrane)
   Genes: EPT1

1786. PE methyltransferase (1-16:0, 2-18:1), ER membrane (r_2492)
   S-adenosyl-L-methionine + phosphatidylethanolamine (1-16:0, 2-18:1) → phosphatidyl-N-methylethanolamine (1-16:0, 2-18:1) + S-adenosyl-L-homocysteine + H+  (endoplasmic reticulum membrane)
   Genes: CHO2 or OPI3

1787. phosphatidyl-N-methylethanolamine methyltransferase (1-16:0, 2-18:1), ER membrane (r_2500)
   phosphatidyl-N-methylethanolamine (1-16:0, 2-18:1) + S-adenosyl-L-methionine → S-adenosyl-L-homocysteine + H+ + phosphatidyl-N,N-dimethylethanolamine (1-16:0, 2-18:1)  (endoplasmic reticulum membrane)
   Genes: OPI3

1788. phosphatidyl-N,N-dimethylethanolamine methyltransferase (1-16:0, 2-18:1), ER membrane (r_2508)
   S-adenosyl-L-methionine + phosphatidyl-N,N-dimethylethanolamine (1-16:0, 2-18:1) → phosphatidylcholine (1-16:0, 2-18:1) + S-adenosyl-L-homocysteine + H+  (endoplasmic reticulum membrane)
   Genes: OPI3

1789. isa phosphatidylcholine for PC (1-16:0, 2-18:1) (r_3992)
   phosphatidylcholine (1-16:0, 2-18:1) → phosphatidylcholine  (endoplasmic reticulum membrane)

1790. PC phospholipase B (1-16:0, 2-18:1), ER membrane (r_3026)
   phosphatidylcholine (1-16:0, 2-18:1) + H2O → 1-acylglycerophosphocholine (16:0) + oleate + H+  (endoplasmic reticulum membrane)
   Genes: NTE1

1791. fatty-acid--CoA ligase (octadecenoate), ER membrane (r_2199)
   CoA + oleate + ATP ⇌ AMP + oleoyl-CoA + diphosphate  (endoplasmic reticulum membrane)
   Genes: FAA1 or FAA4

1792. 1-acyl-sn-glycerol-3-phosphate acyltransferase (1-16:1, 2-18:1), ER membrane (r_2335)
   1-acyl-sn-glycerol 3-phosphate (16:1) + oleoyl-CoA → phosphatidate (1-16:1, 2-18:1) + CoA  (endoplasmic reticulum membrane)
   Genes: SLC1 or ALE1

1793. PA phosphatase (1-16:1, 2-18:1), ER membrane (r_2347)
   H2O + phosphatidate (1-16:1, 2-18:1) → diglyceride (1-16:1, 2-18:1) + phosphate  (endoplasmic reticulum membrane)
   Genes: PAH1

1794. diacylglycerol acyltransferase (1-16:1, 2-18:1, 3-18:1), ER membrane (r_2395)
   diglyceride (1-16:1, 2-18:1) + oleoyl-CoA → CoA + triglyceride (1-16:1, 2-18:1, 3-18:1)  (endoplasmic reticulum membrane)
   Genes: (DGA1 or ARE1) or ARE2

1795. diacylglycerol acyltransferase (1-16:1, 2-18:1, 3-16:1), ER membrane (r_2379)
   palmitoleoyl-CoA + diglyceride (1-16:1, 2-18:1) → CoA + triglyceride (1-16:1, 2-18:1, 3-16:1)  (endoplasmic reticulum membrane)
   Genes: (DGA1 or ARE1) or ARE2

1796. ethanolaminephosphotransferase (1-16:1, 2-18:1), ER membrane (r_2525)
   diglyceride (1-16:1, 2-18:1) + CDP-ethanolamine → CMP + phosphatidylethanolamine (1-16:1, 2-18:1) + H+  (endoplasmic reticulum membrane)
   Genes: EPT1

1797. PE methyltransferase (1-16:1, 2-18:1), ER membrane (r_2493)
   S-adenosyl-L-methionine + phosphatidylethanolamine (1-16:1, 2-18:1) → S-adenosyl-L-homocysteine + phosphatidyl-N-methylethanolamine (1-16:1, 2-18:1) + H+  (endoplasmic reticulum membrane)
   Genes: CHO2 or OPI3

1798. phosphatidyl-N-methylethanolamine methyltransferase (1-16:1, 2-18:1), ER membrane (r_2501)
   S-adenosyl-L-methionine + phosphatidyl-N-methylethanolamine (1-16:1, 2-18:1) → S-adenosyl-L-homocysteine + H+ + phosphatidyl-N,N-dimethylethanolamine (1-16:1, 2-18:1)  (endoplasmic reticulum membrane)
   Genes: OPI3

1799. phosphatidyl-N,N-dimethylethanolamine methyltransferase (1-16:1, 2-18:1), ER membrane (r_2509)
   S-adenosyl-L-methionine + phosphatidyl-N,N-dimethylethanolamine (1-16:1, 2-18:1) → S-adenosyl-L-homocysteine + phosphatidylcholine (1-16:1, 2-18:1) + H+  (endoplasmic reticulum membrane)
   Genes: OPI3

1800. isa phosphatidylcholine for PC (1-16:1, 2-18:1) (r_3993)
   phosphatidylcholine (1-16:1, 2-18:1) → phosphatidylcholine  (endoplasmic reticulum membrane)

1801. PC phospholipase B (1-16:1, 2-18:1), ER membrane (r_3027)
   H2O + phosphatidylcholine (1-16:1, 2-18:1) → 1-acylglycerophosphocholine (16:1) + oleate + H+  (endoplasmic reticulum membrane)
   Genes: NTE1

1802. isa phosphatidylethanolamine for PE (1-16:1, 2-18:1) (r_4002)
   phosphatidylethanolamine (1-16:1, 2-18:1) → phosphatidylethanolamine  (endoplasmic reticulum membrane)

1803. DAG kinase (1-16:1, 2-18:1), ER membrane (r_2517)
   diglyceride (1-16:1, 2-18:1) + CTP → phosphatidate (1-16:1, 2-18:1) + CDP + H+  (endoplasmic reticulum membrane)
   Genes: DGK1

1804. CDP-diacylglycerol synthase (1-16:1, 2-18:1), ER membrane (r_2437)
   phosphatidate (1-16:1, 2-18:1) + H+ + CTP ⇌ CDP-diacylglycerol (1-16:1, 2-18:1) + diphosphate  (endoplasmic reticulum membrane)
   Genes: CDS1

1805. PS synthase (1-16:1, 2-18:1), ER membrane (r_2451)
   L-serine + CDP-diacylglycerol (1-16:1, 2-18:1) → CMP + H+ + phosphatidyl-L-serine (1-16:1, 2-18:1)  (endoplasmic reticulum membrane)
   Genes: CHO1

1806. isa phosphatidyl-L-serine for PS (1-16:1, 2-18:1) (r_3984)
   phosphatidyl-L-serine (1-16:1, 2-18:1) → phosphatidyl-L-serine  (endoplasmic reticulum membrane)

1807. PI synthase (1-16:1, 2-18:1), ER membrane (r_2459)
   CDP-diacylglycerol (1-16:1, 2-18:1) + myo-inositol → CMP + H+ + 1-phosphatidyl-1D-myo-inositol (1-16:1, 2-18:1)  (endoplasmic reticulum membrane)
   Genes: PIS1

1808. cholinephosphotransferase (1-16:1, 2-18:1), ER membrane (r_2533)
   diglyceride (1-16:1, 2-18:1) + CDP-choline → CMP + phosphatidylcholine (1-16:1, 2-18:1) + H+  (endoplasmic reticulum membrane)
   Genes: EPT1 or CPT1

1809. 1-acyl-sn-glycerol-3-phosphate acyltransferase (1-18:0, 2-18:1), ER membrane (r_2337)
   1-acyl-sn-glycerol 3-phosphate (18:0) + oleoyl-CoA → phosphatidate (1-18:0, 2-18:1) + CoA  (endoplasmic reticulum membrane)
   Genes: SLC1 or ALE1

1810. PA phosphatase (1-18:0, 2-18:1), ER membrane (r_2349)
   phosphatidate (1-18:0, 2-18:1) + H2O → diglyceride (1-18:0, 2-18:1) + phosphate  (endoplasmic reticulum membrane)
   Genes: PAH1

1811. diacylglycerol acyltransferase (1-18:0, 2-18:1, 3-18:1), ER membrane (r_2397)
   diglyceride (1-18:0, 2-18:1) + oleoyl-CoA → triglyceride (1-18:0, 2-18:1, 3-18:1) + CoA  (endoplasmic reticulum membrane)
   Genes: (DGA1 or ARE1) or ARE2

1812. diacylglycerol acyltransferase (1-18:0, 2-18:1, 3-16:1), ER membrane (r_2381)
   palmitoleoyl-CoA + diglyceride (1-18:0, 2-18:1) → CoA + triglyceride (1-18:0, 2-18:1, 3-16:1)  (endoplasmic reticulum membrane)
   Genes: (DGA1 or ARE1) or ARE2

1813. ethanolaminephosphotransferase (1-18:0, 2-18:1), ER membrane (r_2526)
   diglyceride (1-18:0, 2-18:1) + CDP-ethanolamine → CMP + phosphatidylethanolamine (1-18:0, 2-18:1) + H+  (endoplasmic reticulum membrane)
   Genes: EPT1

1814. PE methyltransferase (1-18:0, 2-18:1), ER membrane (r_2494)
   S-adenosyl-L-methionine + phosphatidylethanolamine (1-18:0, 2-18:1) → S-adenosyl-L-homocysteine + phosphatidyl-N-methylethanolamine (1-18:0, 2-18:1) + H+  (endoplasmic reticulum membrane)
   Genes: CHO2 or OPI3

1815. phosphatidyl-N-methylethanolamine methyltransferase (1-18:0, 2-18:1), ER membrane (r_2502)
   S-adenosyl-L-methionine + phosphatidyl-N-methylethanolamine (1-18:0, 2-18:1) → S-adenosyl-L-homocysteine + phosphatidyl-N,N-dimethylethanolamine (1-18:0, 2-18:1) + H+  (endoplasmic reticulum membrane)
   Genes: OPI3

1816. phosphatidyl-N,N-dimethylethanolamine methyltransferase (1-18:0, 2-18:1), ER membrane (r_2510)
   S-adenosyl-L-methionine + phosphatidyl-N,N-dimethylethanolamine (1-18:0, 2-18:1) → S-adenosyl-L-homocysteine + phosphatidylcholine (1-18:0, 2-18:1) + H+  (endoplasmic reticulum membrane)
   Genes: OPI3

1817. isa phosphatidylcholine for PC (1-18:0, 2-18:1) (r_3994)
   phosphatidylcholine (1-18:0, 2-18:1) → phosphatidylcholine  (endoplasmic reticulum membrane)

1818. PC phospholipase B (1-18:0, 2-18:1), ER membrane (r_3028)
   H2O + phosphatidylcholine (1-18:0, 2-18:1) → oleate + H+ + 1-acylglycerophosphocholine (18:0)  (endoplasmic reticulum membrane)
   Genes: NTE1

1819. isa phosphatidylethanolamine for PE (1-18:0, 2-18:1) (r_4003)
   phosphatidylethanolamine (1-18:0, 2-18:1) → phosphatidylethanolamine  (endoplasmic reticulum membrane)

1820. DAG kinase (1-18:0, 2-18:1), ER membrane (r_2518)
   diglyceride (1-18:0, 2-18:1) + CTP → phosphatidate (1-18:0, 2-18:1) + CDP + H+  (endoplasmic reticulum membrane)
   Genes: DGK1

1821. CDP-diacylglycerol synthase (1-18:0, 2-18:1), ER membrane (r_2438)
   phosphatidate (1-18:0, 2-18:1) + H+ + CTP ⇌ CDP-diacylglycerol (1-18:0, 2-18:1) + diphosphate  (endoplasmic reticulum membrane)
   Genes: CDS1

1822. PS synthase (1-18:0, 2-18:1), ER membrane (r_2452)
   L-serine + CDP-diacylglycerol (1-18:0, 2-18:1) → CMP + H+ + phosphatidyl-L-serine (1-18:0, 2-18:1)  (endoplasmic reticulum membrane)
   Genes: CHO1

1823. isa phosphatidyl-L-serine for PS (1-18:0, 2-18:1) (r_3985)
   phosphatidyl-L-serine (1-18:0, 2-18:1) → phosphatidyl-L-serine  (endoplasmic reticulum membrane)

1824. PI synthase (1-18:0, 2-18:1), ER membrane (r_2460)
   CDP-diacylglycerol (1-18:0, 2-18:1) + myo-inositol → CMP + H+ + 1-phosphatidyl-1D-myo-inositol (1-18:0, 2-18:1)  (endoplasmic reticulum membrane)
   Genes: PIS1

1825. cholinephosphotransferase (1-18:0, 2-18:1), ER membrane (r_2534)
   diglyceride (1-18:0, 2-18:1) + CDP-choline → CMP + phosphatidylcholine (1-18:0, 2-18:1) + H+  (endoplasmic reticulum membrane)
   Genes: EPT1 or CPT1

1826. 1-acyl-sn-glycerol-3-phosphate acyltransferase (1-18:1, 2-18:1), ER membrane (r_2339)
   1-acyl-sn-glycerol 3-phosphate (18:1) + oleoyl-CoA → CoA + phosphatidate (1-18:1, 2-18:1)  (endoplasmic reticulum membrane)
   Genes: SLC1 or ALE1

1827. PA phosphatase (1-18:1, 2-18:1), ER membrane (r_2351)
   H2O + phosphatidate (1-18:1, 2-18:1) → phosphate + diglyceride (1-18:1, 2-18:1)  (endoplasmic reticulum membrane)
   Genes: PAH1

1828. diacylglycerol acyltransferase (1-18:1, 2-18:1, 3-18:1), ER membrane (r_2399)
   diglyceride (1-18:1, 2-18:1) + oleoyl-CoA → triglyceride (1-18:1, 2-18:1, 3-18:1) + CoA  (endoplasmic reticulum membrane)
   Genes: (DGA1 or ARE1) or ARE2